Membrane Lipid Metabolism in Helicobacter macacae MIT 99 5501
Subsystem of EMBL GEMs Helicobacter macacae MIT 99 5501, a genome-scale metabolic model of Helicobacter macacae MIT 99 5501. It holds 28 reactions and 13 genes.
The model file names no subsystems; reactions are grouped by the subsystem or pathway that their identifiers have in BiGG, VMH, KEGG or MetaCyc, so a group may be only a fragment of its pathway.

1. 3-cis-2-trans-enoyl-CoA isomerase, EC 5.3.3.8
   Hexadecenoyl-CoA (n-C16:1CoA) ⇌ Trans-Hexadec-2-enoyl-CoA  (cytosol)
   Genes: WP_023928268.1

2. 3-cis-2-trans-enoyl-CoA isomerase, EC 5.3.3.8
   Octadecenoyl-CoA (n-C18:1CoA) ⇌ Trans-Octadec-2-enoyl-CoA  (cytosol)
   Genes: WP_023928268.1

3. 3-hydroxyacyl-CoA dehydratase (3-hydroxyoctadecanoyl-CoA), EC 4.2.1.134
   (S)-3-Hydroxyoctadecanoyl-CoA ⇌ H2O + Trans-Octadec-2-enoyl-CoA  (cytosol)

4. 3-hydroxyacyl-CoA dehydrogenase (3-oxooctadecanoyl-CoA), EC 1.1.1.35
   (S)-3-Hydroxyoctadecanoyl-CoA + Nicotinamide adenine dinucleotide → 3-Oxooctadecanoyl-CoA + H+ + Nicotinamide adenine dinucleotide - reduced  (cytosol)
   Genes: WP_023928268.1

5. Acetyl-CoA acyltransferase (hexadecanoyl-CoA), (r)
   3-Oxooctadecanoyl-CoA + Coenzyme A ⇌ Acetyl-CoA + Palmitoyl-CoA (n-C16:0CoA)  (cytosol)

6. Acetyl-CoA C-acyltransferase (octanoyl-CoA) (r), EC 2.3.1.9
   Acetyl-CoA + Octanoyl-CoA (n-C8:0CoA) ⇌ 3-Oxodecanoyl-CoA + Coenzyme A  (cytosol)

7. 3-hydroxyacyl-CoA dehydrogenase (3-oxodecanoyl-CoA), EC 1.1.1.35
   3-Oxodecanoyl-CoA + H+ + Nicotinamide adenine dinucleotide - reduced ⇌ (S)-3-Hydroxydecanoyl-CoA + Nicotinamide adenine dinucleotide  (cytosol)

8. 3-hydroxyacyl-CoA dehydrogenase (3-oxodecanoyl-CoA), EC 1.1.1.35
   (S)-3-Hydroxydecanoyl-CoA + Nicotinamide adenine dinucleotide → 3-Oxodecanoyl-CoA + H+ + Nicotinamide adenine dinucleotide - reduced  (cytosol)
   Genes: WP_023928268.1

9. Acetyl-CoA carboxylase, EC 6.4.1.2
   Acetyl-CoA + ATP + Bicarbonate → ADP + H+ + Malonyl-CoA + Phosphate  (cytosol)
   Genes: WP_023926937.1 and WP_023928456.1 and WP_023928457.1 and WP_023928814.1

10. Malonyl-CoA-ACP transacylase, EC 2.3.1.86
   Acyl carrier protein + Malonyl-CoA ⇌ Coenzyme A + Malonyl-[acyl-carrier protein]  (cytosol)
   Genes: WP_023927193.1

11. Fatty acid biosynthesis (n-C12:0)
   Acetoacetyl-ACP + 14 H+ + 4 Malonyl-[acyl-carrier protein] + 10 Nicotinamide adenine dinucleotide phosphate - reduced → 4 Acyl carrier protein + 4 CO2 + Dodecanoyl-ACP (n-C12:0ACP) + 5 H2O + 10 Nicotinamide adenine dinucleotide phosphate  (cytosol)

12. Acetyl-CoA ACP transacylase, EC 2.3.1.86
   Acyl carrier protein + Acetyl-CoA ⇌ Acetyl-ACP + Coenzyme A  (cytosol)
   Genes: WP_023927079.1 or WP_023927082.1 or WP_023928337.1

13. Beta-ketoacyl-ACP synthase, EC 2.3.1.86
   Acetyl-ACP + H+ + Malonyl-[acyl-carrier protein] → Acyl carrier protein + Acetoacetyl-ACP + CO2  (cytosol)
   Genes: WP_023926952.1 or WP_023927079.1 or WP_023927082.1

14. Fatty acid biosynthesis (n-C14:0)
   Acetoacetyl-ACP + 17 H+ + 5 Malonyl-[acyl-carrier protein] + 12 Nicotinamide adenine dinucleotide phosphate - reduced → 5 Acyl carrier protein + 5 CO2 + 6 H2O + Myristoyl-ACP (n-C14:0ACP) + 12 Nicotinamide adenine dinucleotide phosphate  (cytosol)
   Genes: WP_023926722.1 and WP_023926952.1 and WP_023926954.1 and WP_023927116.1

15. Fatty acid biosynthesis (n-C16:0)
   Acetoacetyl-ACP + 20 H+ + 6 Malonyl-[acyl-carrier protein] + 14 Nicotinamide adenine dinucleotide phosphate - reduced → 6 Acyl carrier protein + 6 CO2 + 7 H2O + 14 Nicotinamide adenine dinucleotide phosphate + Palmitoyl-ACP (n-C16:0ACP)  (cytosol)
   Genes: WP_023926722.1 and WP_023926952.1 and WP_023926954.1 and WP_023927116.1

16. Fatty acid biosynthesis (n-C18:1)
   Acetoacetyl-ACP + 22 H+ + 7 Malonyl-[acyl-carrier protein] + 15 Nicotinamide adenine dinucleotide phosphate - reduced → 7 Acyl carrier protein + 7 CO2 + 8 H2O + 15 Nicotinamide adenine dinucleotide phosphate + Cis-octadec-11-enoyl-[acyl-carrier protein] (n-C18:1)  (cytosol)
   Genes: WP_023926722.1 and WP_023926952.1 and WP_023926954.1 and WP_023927116.1

17. Beta-ketoacyl-ACP synthase (2), EC 2.3.1.180
   Acetyl-CoA + H+ + Malonyl-[acyl-carrier protein] → Acetoacetyl-ACP + CO2 + Coenzyme A  (cytosol)
   Genes: WP_023927079.1 or WP_023927082.1 or WP_023928337.1

18. Malonyl-ACP decarboxylase, EC 4.1.1.87
   H+ + Malonyl-[acyl-carrier protein] → Acetyl-ACP + CO2  (cytosol)
   Genes: WP_023927079.1 or WP_023927082.1

19. 3-hydroxyacyl-CoA dehydrogenase (acetoacetyl-CoA), EC 1.1.1.35
   Acetoacetyl-CoA + H+ + Nicotinamide adenine dinucleotide - reduced ⇌ (S)-3-Hydroxybutanoyl-CoA + Nicotinamide adenine dinucleotide  (cytosol)

20. 3-hydroxyacyl-CoA dehydrogenase (acetoacetyl-CoA), EC 1.1.1.35
   (S)-3-Hydroxybutanoyl-CoA + Nicotinamide adenine dinucleotide → Acetoacetyl-CoA + H+ + Nicotinamide adenine dinucleotide - reduced  (cytosol)
   Genes: WP_023928268.1

21. 3-hydroxyacyl-CoA dehydrogenase (3-oxohexanoyl-CoA), EC 1.1.1.35
   3-Oxohexanoyl-CoA + H+ + Nicotinamide adenine dinucleotide - reduced ⇌ (S)-3-Hydroxyhexanoyl-CoA + Nicotinamide adenine dinucleotide  (cytosol)

22. 3-hydroxyacyl-CoA dehydrogenase (3-oxohexanoyl-CoA), EC 1.1.1.35
   (S)-3-Hydroxyhexanoyl-CoA + Nicotinamide adenine dinucleotide → 3-Oxohexanoyl-CoA + H+ + Nicotinamide adenine dinucleotide - reduced  (cytosol)
   Genes: WP_023928268.1

23. 3-hydroxyacyl-CoA dehydrogenase (3-oxooctanoyl-CoA), EC 1.1.1.35
   3-Oxooctanoyl-CoA + H+ + Nicotinamide adenine dinucleotide - reduced ⇌ (S)-3-Hydroxyoctanoyl-CoA + Nicotinamide adenine dinucleotide  (cytosol)

24. 3-hydroxyacyl-CoA dehydrogenase (3-oxooctanoyl-CoA), EC 1.1.1.35
   (S)-3-Hydroxyoctanoyl-CoA + Nicotinamide adenine dinucleotide → 3-Oxooctanoyl-CoA + H+ + Nicotinamide adenine dinucleotide - reduced  (cytosol)
   Genes: WP_023928268.1

25. 3-hydroxyacyl-CoA dehydrogenase (3-oxododecanoyl-CoA), EC 1.1.1.35
   3-Oxododecanoyl-CoA + H+ + Nicotinamide adenine dinucleotide - reduced ⇌ (S)-3-Hydroxydodecanoyl-CoA + Nicotinamide adenine dinucleotide  (cytosol)

26. 3-hydroxyacyl-CoA dehydrogenase (3-oxododecanoyl-CoA), EC 1.1.1.35
   (S)-3-Hydroxydodecanoyl-CoA + Nicotinamide adenine dinucleotide → 3-Oxododecanoyl-CoA + H+ + Nicotinamide adenine dinucleotide - reduced  (cytosol)
   Genes: WP_023928268.1

27. 3-hydroxyacyl-CoA dehydrogenase (3-oxotetradecanoyl-CoA), EC 1.1.1.35
   3-Oxotetradecanoyl-CoA + H+ + Nicotinamide adenine dinucleotide - reduced ⇌ (S)-3-Hydroxytetradecanoyl-CoA + Nicotinamide adenine dinucleotide  (cytosol)

28. 3-hydroxyacyl-CoA dehydrogenase (3-oxotetradecanoyl-CoA), EC 1.1.1.35
   (S)-3-Hydroxytetradecanoyl-CoA + Nicotinamide adenine dinucleotide → 3-Oxotetradecanoyl-CoA + H+ + Nicotinamide adenine dinucleotide - reduced  (cytosol)
   Genes: WP_023928268.1